Finegoldia_0 (cgj-tang/MAMBO_MCMC_run), a genome-scale metabolic model of an organism or community that the file does not name: subsystems with one or two reactions
The model file names no subsystems; reactions are grouped by the subsystem or pathway that their identifiers have in BiGG, VMH, KEGG or MetaCyc, so a group may be only a fragment of its pathway.

Taurine and hypotaurine metabolism
1. ATP:acetate phosphotransferase, EC 2.7.2.1, 2.7.2.15
   ATP + Acetate + H+ ⇌ ADP + Acetylphosphate  (cytosol_0)
   Genes: kb|g.1997.peg.943
2. Acetyl-CoA:orthophosphate acetyltransferase, EC 2.3.1.8
   Phosphate + Acetyl-CoA + H+ ⇌ CoA + Acetylphosphate  (cytosol_0)
   Genes: kb|g.1997.peg.1245

Histidine metabolism
1. L-Histidinol-phosphate phosphohydrolase, EC 3.1.3.15
   H2O + L-histidinol-phosphate → Phosphate + H+ + L-Histidinol  (cytosol_0)
   Genes: kb|g.1997.peg.1635

Lipoic acid metabolism
1. ATP:lipoate adenylyltransferase, EC 2.7.7.63
   ATP + H+ + Lipoate ⇌ PPi + Lipoyl-AMP  (cytosol_0)
   Genes: kb|g.1997.peg.647

Streptomycin biosynthesis
1. myo-Inositol:NAD+ 2-oxidoreductase, EC 1.1.1.18
   NAD + L-Inositol ⇌ NADH + H+ + 2-Inosose  (cytosol_0)
   Genes: kb|g.1997.peg.1750
2. dTDP-6-deoxy-L-mannose:NADP+ 4-oxidoreductase, EC 1.1.1.133
   NADP + dTDP-rhamnose ⇌ NADPH + H+ + dTDP-4-oxo-L-rhamnose  (cytosol_0)
   Genes: kb|g.1997.peg.804

spermine and spermidine degradation I
1. Spermidine acetyltransferase, EC 2.3.1.57
   Acetyl-CoA + Spermidine → CoA + H+ + N1-Acetylspermidine  (cytosol_0)
   Genes: kb|g.1997.peg.273

S-adenosyl-L-methionine cycle I
1. S-(5-deoxy-D-ribos-5-yl)-L-homocysteine homocysteine-lyase, EC 4.4.1.21
   S-Ribosylhomocysteine → Homocysteine + 4-5-dihydroxy-2-3-pentanedione  (cytosol_0)
   Genes: kb|g.1997.peg.1626

Glycerolipid metabolism
1. Glycerol:NAD+ oxidoreductase, EC 1.1.1.6
   NAD + Glycerol ⇌ NADH + H+ + Glycerone  (cytosol_0)
   Genes: kb|g.1997.peg.894
2. Glycerol:NAD+ oxidoreductase, EC 1.1.1.-, 1.1.1.1, 1.1.1.21
   NAD + Glycerol ⇌ NADH + H+ + D-Glyceraldehyde  (cytosol_0)
   Genes: kb|g.1997.peg.1594

Phenylalanine metabolism
1. (S)-3-hydroxyacyl-CoA:NAD+ oxidoreductase, EC 1.1.1.157, 1.1.1.35
   NAD + (3S)-3-Hydroxyadipyl-CoA ⇌ NADH + H+ + 3-Oxoadipyl-CoA  (cytosol_0)
   Genes: unknown gene and (kb|g.1997.peg.1636)
2. acetaldehyde:NAD+ oxidoreductase (CoA-acetylating), EC 1.2.1.10
   NAD + CoA + Acetaldehyde ⇌ NADH + Acetyl-CoA + H+  (cytosol_0)
   Genes: kb|g.1997.peg.1594

Selenocompound metabolism
1. ATP:selenide, water phosphotransferase, EC 2.7.9.3
   H2O + ATP + Selenide ⇌ Phosphate + AMP + 2 H+ + Selenophosphate  (cytosol_0)
   Genes: (kb|g.1997.peg.1307) or (kb|g.1997.peg.309)

superpathway of chorismate metabolism
1. GTP 7,8-8,9-dihydrolase, EC 3.5.4.16
   H2O + GTP → Formate + H+ + 7,8-Dihydroneopterin 3'-triphosphate  (cytosol_0)
   Genes: kb|g.1997.peg.829
2. 1,4-dihydroxy-2-naphthoate octaprenyltransferase, EC 2.5.1.74
   H+ + 1-4-Dihydroxy-2-naphthoate + Farnesylfarnesylgeraniol → CO2 + PPi + 2-Demethylmenaquinol 8  (cytosol_0)
   Genes: unknown gene

D-Alanine metabolism
1. L-Alanine racemase, EC 5.1.1.1
   L-Alanine ⇌ D-Alanine  (cytosol_0)
   Genes: kb|g.1997.peg.703
2. D-AlanineD-Alanine ligase (ADP-forming), EC 6.3.2.4
   ATP + 2 D-Alanine → ADP + Phosphate + H+ + Ala-Ala  (cytosol_0)
   Genes: kb|g.1997.peg.577

Riboflavin metabolism
1. ATP:riboflavin 5'-phosphotransferase, EC 2.7.1.26
   ATP + Riboflavin ⇌ ADP + FMN  (cytosol_0)
   Genes: (kb|g.1997.peg.1279) and (kb|g.1997.peg.1279)
2. ATP:FMN adenylyltransferase, EC 2.7.7.2
   ATP + FMN → PPi + FAD  (cytosol_0)
   Genes: (kb|g.1997.peg.1279) and (kb|g.1997.peg.1279)

glycerol degradation I
1. glycerol transport in/out via diffusion reversible
   Glycerol [cytosol_0] ⇌ Glycerol [extracellular_0]
   Genes: kb|g.1997.peg.1009

Biosynthesis of siderophore group nonribosomal peptides
1. Isochorismate pyruvate-hydrolase, EC 3.3.2.1
   H2O + Isochorismate → Pyruvate + 2,3-Dihydroxy-2,3-dihydrobenzoate  (cytosol_0)
   Genes: (kb|g.1997.peg.676) or (kb|g.1997.peg.967)

Glyoxylate and dicarboxylate metabolism
1. Formate:NAD+ oxidoreductase, EC 1.17.1.9, 1.2.1.2
   NAD + Formate → NADH + CO2  (cytosol_0)
   Genes: (kb|g.1997.peg.1470) or (kb|g.1997.peg.1595)
2. 2-Phosphoglycolate phosphohydrolase, EC 3.1.3.18
   H2O + 2-Phosphoglycolate → Phosphate + H+ + Glycolate  (cytosol_0)
   Genes: (kb|g.1997.peg.561) or (kb|g.1997.peg.1477)

Glutathione metabolism
1. membrane alanyl aminopeptidase, EC 3.4.11.1, 3.4.11.2, 3.4.11.23
   H2O + Cys-Gly ⇌ Glycine + L-Cysteine  (cytosol_0)
   Genes: ((kb|g.1997.peg.1389) or (kb|g.1997.peg.834) or (kb|g.1997.peg.551) or (kb|g.1997.peg.48)) or (kb|g.1997.peg.1259)
2. glutathione hydralase (periplasmic), EC 2.3.2.2, 3.4.19.13
   L-Glutamate + Cys-Gly → H2O + GSH  (cytosol_0)
   Genes: unknown gene

pyruvate fermentation to hexanol (engineered)
1. acyl-CoA dehydrogenase (hexanoyl-CoA), EC 1.3.1.44
   NADH + H+ + (2E)-Hexenoyl-CoA → NAD + Hexanoyl-CoA  (cytosol_0)
   Genes: (kb|g.1997.peg.1694) or (kb|g.1997.peg.1447) or (kb|g.1997.peg.1106)

superpathway of phospholipid biosynthesis I (bacteria)
1. stearoyl-glycerol-3-phosphate O-acyltransferase, EC 2.3.1.15
   Glycerol-3-phosphate + strcoa → CoA + 1-octadecanoyl-sn-glycerol 3-phosphate  (cytosol_0)
   Genes: (kb|g.1997.peg.670) and (kb|g.1997.peg.610)

Fatty Acid Degradation
1. (S)-3-Hydroxybutanoyl-CoA:NAD+ oxidoreductase, EC 1.1.1.211, 1.1.1.35
   NAD + (S)-3-Hydroxybutyryl-CoA ⇌ NADH + H+ + Acetoacetyl-CoA  (cytosol_0)
   Genes: unknown gene and (kb|g.1997.peg.1636)

Carbon fixation in photosynthetic organisms
1. D-Fructose 6-phosphate:D-glyceraldehyde-3-phosphate glycolaldehyde, EC 2.2.1.1
   D-fructose-6-phosphate + Glyceraldehyde3-phosphate ⇌ D-Xylulose5-phosphate + D-Erythrose4-phosphate  (cytosol_0)
   Genes: kb|g.1997.peg.1291
2. Sedoheptulose 1,7-bisphosphate D-glyceraldehyde-3-phosphate-lyase, EC 4.1.2.-, 4.1.2.13
   Sedoheptulose 1,7-bisphosphate ⇌ Glycerone-phosphate + D-Erythrose4-phosphate  (cytosol_0)
   Genes: kb|g.1997.peg.824

glycerol degradation V
1. Phosphoenolpyruvate:glycerone phosphotransferase, EC 2.7.1.121
   Phosphoenolpyruvate + Glycerone ⇌ Pyruvate + Glycerone-phosphate  (cytosol_0)
   Genes: kb|g.1997.peg.884

sedoheptulose bisphosphate bypass
1. ATP:Sedoheptulose 7-phosphate 1-phosphotransferase, EC 2.7.1.11
   ATP + Sedoheptulose7-phosphate ⇌ ADP + Sedoheptulose 1,7-bisphosphate  (cytosol_0)
   Genes: (kb|g.1997.peg.1541) or (kb|g.1997.peg.581)

Galactose metabolism
1. ATP:D-tagatose-6-phosphate 1-phosphotransferase, EC 2.7.1.11, 2.7.1.144, 2.7.1.56
   ATP + D-Tagatose 6-phosphate ⇌ ADP + D-Tagatose 1,6-biphosphate  (cytosol_0)
   Genes: ((kb|g.1997.peg.1541) or (kb|g.1997.peg.581)) or (unknown gene and ((kb|g.1997.peg.84) or (kb|g.1997.peg.711)))

Citrate cycle (TCA cycle)
1. (S)-Malate hydro-lyase, EC 4.2.1.2
   L-Malate ⇌ H2O + Fumarate  (cytosol_0)
   Genes: kb|g.1997.peg.1643
2. Pyruvate:carbon-dioxide ligase (ADP-forming), EC 6.4.1.1
   ATP + Pyruvate + H2CO3 ⇌ ADP + Phosphate + Oxaloacetate + H+  (cytosol_0)
   Genes: kb|g.1997.peg.1102

Pentose and glucuronate interconversions
1. UTP:alpha-D-glucose-1-phosphate uridylyltransferase, EC 2.7.7.9
   UTP + Glucose-1-phosphate ⇌ PPi + UDP-glucose  (cytosol_0)
   Genes: kb|g.1997.peg.334
2. UDPglucose:NAD+ oxidoreductase, EC 1.1.1.22
   H2O + 2 NAD + UDP-glucose ⇌ 2 NADH + 3 H+ + UDPglucuronate  (cytosol_0)
   Genes: (kb|g.1997.peg.1053) or (kb|g.1997.peg.870)

Biotin metabolism
1. Biotin:CoA ligase (AMP-forming), EC 6.2.1.11, 6.3.4.10, 6.3.4.11
   PPi + Biotinyl-5-AMP → ATP + H+ + BIOT  (cytosol_0)
   Genes: kb|g.1997.peg.1638

superpathway of histidine, purine, and pyrimidine biosynthesis
1. dihydoorotic acid dehydrogenase (quinone8), EC 1.3.3.1, 1.3.5.2
   S-Dihydroorotate + Ubiquinone-8 → Orotate + Ubiquinol-8  (cytosol_0)
   Genes: (kb|g.1997.peg.1596) and (kb|g.1997.peg.1701)

Benzoate degradation
1. (S)-3-Hydroxybutanoyl-CoA:NADP+ oxidoreductase, EC 1.1.1.157
   NADP + (S)-3-Hydroxybutyryl-CoA ⇌ NADPH + H+ + Acetoacetyl-CoA  (cytosol_0)
   Genes: kb|g.1997.peg.1636

Butanoate metabolism
1. rxn02527, EC 1.1.1.-
   NADH + H+ + Butanal ⇌ NAD + n-Butanol  (cytosol_0)
   Genes: (kb|g.1997.peg.193) and unknown gene

(aminomethyl)phosphonate degradation
1. Pyrophosphate phosphohydrolase, EC 3.6.1.1
   H2O + PPi → 2 Phosphate + 2 H+  (cytosol_0)
   Genes: kb|g.1997.peg.1377

Valine, leucine and isoleucine biosynthesis
1. 2-Oxo-4-methyl-3-carboxypentanoate decarboxylation
   H+ + 2-isopropyl-3-oxosuccinate → CO2 + 4MOP  (cytosol_0)
   Genes: unknown gene

Nitrogen metabolism
1. carbamate hydro-lyase, EC 3.5.1.110, 4.2.1.104
   2 H+ + Carbamate ⇌ CO2 + NH3  (cytosol_0)
   Genes: unknown gene

aminopropanol phosphate biosynthesis II
1. L-2-amino-3-oxobutanoate decarboxylation (spontaneous)
   H+ + L-2-Amino-acetoacetate → CO2 + Aminoacetone  (cytosol_0)
   Genes: unknown gene

Tropane, piperidine and pyridine alkaloid biosynthesis
1. 2-Aminoadipate 6-semialdehyde, EC 1.4.1.18
   2-Aminoadipate 6-semialdehyde → H2O + H+ + delta1-Piperideine-6-L-carboxylate  (cytosol_0)
   Genes: unknown gene

poly(ribitol phosphate) wall teichoic acid biosynthesis I (B. subtilis)
1. UDP-N-acetyl-D-mannosamine:N-acetyl-beta-D-, EC 2.4.1.187
   UDP-N-acetyl-D-mannosamine + Undecaprenyl diphospho N-acetyl-glucosamine → UDP + N-Acetyl-beta-D-mannosaminyl-1,4-N-acetyl-D- glucosaminyldiphosphoundecaprenol  (cytosol_0)
   Genes: unknown gene

L-isoleucine degradation I
1. (S)-3-methyl-2-oxopentanoate:NAD+ 2-oxidoreductase, EC 1.2.1.-, 1.2.1.25
   NAD + CoA + 3MOP → NADH + CO2 + 2-Methylbutyryl-CoA  (cytosol_0)
   Genes: unknown gene

enterobacterial common antigen biosynthesis
1. UDP-N-acetylglucosamine:undecaprenylphosphate N-acetylglucosamine -1-phosphate transferase, EC 2.7.8.33
   UDP-N-acetylglucosamine + Undecaprenylphosphate → UMP + Undecaprenyl diphospho N-acetyl-glucosamine  (cytosol_0)
   Genes: unknown gene

Steroid biosynthesis
1. (S)-2,3-Epoxysqualene mutase (cyclizing, lanosterol-forming), EC 5.4.99.7
   Lanosterol → Squalene 2,3-oxide  (cytosol_0)
   Genes: unknown gene
2. Squalene,hydrogen-donor:oxygen oxidoreductase (2,3-epoxidizing), EC 1.14.13.132, 1.14.99.7
   H2O + NADP + Squalene 2,3-oxide → NADPH + O2 + H+ + Supraene  (cytosol_0)
   Genes: unknown gene

long-chain fatty acid activation
1. fatty-acid--CoA ligase (octadecanoate), EC 6.2.1.3
   ATP + CoA + H+ + ocdca → PPi + AMP + strcoa  (cytosol_0)
   Genes: unknown gene

superpathway of ergosterol biosynthesis I
1. Squalene synthase, EC 2.5.1.21
   NADP + 2 PPi + Supraene → NADPH + H+ + 2 Farnesyldiphosphate  (cytosol_0)
   Genes: unknown gene

L-leucine degradation I
1. 4-Methyl-2-oxopentanoate:NAD+ oxidoreductase, EC 1.2.1.25
   NAD + CoA + 4MOP → NADH + CO2 + Isovaleryl-CoA  (cytosol_0)
   Genes: unknown gene